401472.3 (emmamglass/ProbioticsAndWomensHealth): Pentose and glucuronate interconversions
Organism: Corynebacterium ureicelerivorans
4 reactions and 4 genes.
The model file names no subsystems; reactions are grouped by the subsystem or pathway that their identifiers have in BiGG, VMH, KEGG or MetaCyc, so a group may be only a fragment of its pathway.
The model names genes by KEGG entries, such as cii:CIMIT_03570. These are probably homologs, not this organism's own genes.

1. GALU, EC 2.7.7.9
   UTP + Glucose-1-phosphate <-> PPi + UDP-glucose  (cytosol)
   Genes: cii:CIMIT_03570

2. 2-Dehydro-3-deoxy-D-gluconate:NAD+ 5-oxidoreductase, EC 1.1.1.125, 1.1.1.127
   2-keto-3-deoxygluconate + NAD <-> 2,5-Diketo-3-deoxy-D-gluconate + NADH + H+  (cytosol)
   Genes: ado:A6F68_01711

3. D-Altronate:NAD+ 3-oxidoreductase, EC 1.1.1.58
   D-Altronate + NAD <-> D-Tagaturonate + NADH + H+  (cytosol)
   Genes: sbu:SpiBuddy_3010

4. 2,5-dioxopentanoate:NADP+ 5-oxidoreductase, EC 1.2.1.26, 1.2.1.3
   2,5-Dioxopentanoate + H2O + NADP <-> NADPH + 2-Oxoglutarate + 2 H+  (cytosol)
   Genes: sld:T261_0279